Cardiolipin Biosynthesis CL(a-13:0/i-21:0/i-18:0/i-12:0) (SMP0048375, PW049281)

Organism: Homo sapiens
Category: Disease

Reactions
1. NADH + Dihydroxyacetone phosphate + Hydrogen Ion => NAD + Glycerol 3-phosphate; catalyst: Glycerol-3-phosphate dehydrogenase [NAD(+)], cytoplasmic (GPD1)
2. Anteisotridecanoyl-CoA + Glycerol 3-phosphate => Coenzyme A + LPA(a-13:0/0:0); catalyst: Glycerol-3-phosphate acyltransferase 1, mitochondrial (GPAM)
3. Isoheneicosanoyl-CoA + LPA(a-13:0/0:0) => Coenzyme A + PA(a-13:0/i-21:0); catalyst: 1-acyl-sn-glycerol-3-phosphate acyltransferase epsilon (AGPAT5)
4. Cytidine triphosphate + PA(a-13:0/i-21:0) => CDP-DG(a-13:0/i-21:0) + Pyrophosphate; catalyst: Phosphatidate cytidylyltransferase 2 (CDS2); EC 2.7.7.41
5. CDP-DG(a-13:0/i-21:0) + Glycerol 3-phosphate => Cytidine monophosphate + PGP(a-13:0/i-21:0); catalyst: CDP-diacylglycerol--glycerol-3-phosphate 3-phosphatidyltransferase, mitochondrial (PGS1); EC 2.7.8.5
6. PGP(a-13:0/i-21:0) + Water => PG(a-13:0/i-21:0) + Phosphate; catalyst: Phosphatidylglycerophosphatase and protein-tyrosine phosphatase 1 (PTPMT1)
7. PG(a-13:0/i-21:0) + CDP-DG(i-18:0/i-12:0) => Cytidine monophosphate + CL(a-13:0/i-21:0/i-18:0/i-12:0); catalyst: Cardiolipin synthase (CRLS1)

Linked pathways
Glycolysis via Dihydroxyacetone phosphate

Proteins
Phosphatidate cytidylyltransferase 2 (CDS2, O95674); Cardiolipin synthase (CRLS1, Q9UJA2); CDP-diacylglycerol--glycerol-3-phosphate 3-phosphatidyltransferase, mitochondrial (PGS1, Q32NB8); Glycerol-3-phosphate acyltransferase 1, mitochondrial (GPAM, Q9HCL2); Glycerol-3-phosphate dehydrogenase [NAD(+)], cytoplasmic (GPD1, P21695); Phosphatidylglycerophosphatase and protein-tyrosine phosphatase 1 (PTPMT1, Q8WUK0); 1-acyl-sn-glycerol-3-phosphate acyltransferase epsilon (AGPAT5, Q9NUQ2)

Metabolites
Anteisotridecanoyl-CoA; CDP-DG(a-13:0/i-21:0); CDP-DG(i-18:0/i-12:0); CL(a-13:0/i-21:0/i-18:0/i-12:0); Coenzyme A; Cytidine monophosphate; Cytidine triphosphate; Dihydroxyacetone phosphate; Glycerol 3-phosphate; Hydrogen Ion; Isoheneicosanoyl-CoA; LPA(a-13:0/0:0); NAD; NADH; PA(a-13:0/i-21:0); PG(a-13:0/i-21:0); PGP(a-13:0/i-21:0); Phosphate; Pyrophosphate; Water

Description
Cardiolipin (CL) is an important component of the inner mitochondrial membrane where it constitutes about 20% of the total lipid composition. It is essential for the optimal function of numerous enzymes that are involved in mitochondrial energy metabolism. (Wikipedia) Cardiolipin biosynthesis occurs mainly in the mitochondria, but there also exists an alternative synthesis route for CDP-diacylglycerol that takes place in the endoplasmic reticulum. This second route may supplement this pathway. All membrane-localized enzymes are coloured dark green in the image. First, dihydroxyacetone phosphate (or glycerone phosphate) from glycolysis is used by the cytosolic enzyme glycerol-3-phosphate dehydrogenase [NAD(+)] to synthesize sn-glycerol 3-phosphate. Second, the mitochondrial outer membrane enzyme glycerol-3-phosphate acyltransferase esterifies an acyl-group to the sn-1 position of sn-glycerol 3-phosphate to form 1-acyl-sn-glycerol 3-phosphate (lysophosphatidic acid or LPA). Third, the enzyme 1-acyl-sn-glycerol-3-phosphate acyltransferase converts LPA into phosphatidic acid (PA or 1,2-diacyl-sn-glycerol 3-phosphate) by esterifying an acyl-group to the sn-2 position of the glycerol backbone. PA is then transferred to the inner mitochondrial membrane to continue cardiolipin synthesis. Fourth, magnesium-dependent phosphatidate cytidylyltransferase catalyzes the conversion of PA into CDP-diacylglycerol. Fifth, CDP-diacylglycerol--glycerol-3-phosphate 3-phosphatidyltransferase synthesizes phosphatidylglycerophosphate (PGP). Sixth, phosphatidylglycerophosphatase and protein-tyrosine phosphatase dephosphorylates PGP to form phosphatidylglycerol (PG). Last, cardiolipin synthase catalyzes the synthesis of cardiolipin by transferring a phosphatidyl group from a second CDP-diacylglycerol to PG. It requires a divalent metal cation cofactor. Newly synthesized cardiolipins undergo remodeling, a process carried out by the enzyme tafazzin. A mutated tafazzin gene disrupts this post-synthetic remodeling and causes Barth syndrome (BTHS), an X-linked human disease (PMID: 16973164). BTHS patients seem to lack acyl specificity and consequently, many potential cardiolipin species can exist (PMID: 16226238).

References
PMID 16678169, PMID 21173190, PMID 22409430, PMID 18238778, PMID 16460752, PMID 24549054, PMID 7772607, PMID 14702039, PMID 17974005